# Ether lipid metabolism - Neisseria mucosa ATCC 19696
KEGG pathway nmj00565
Organism: Neisseria mucosa ATCC 19696 (Prokaryotes > Bacteria > Betaproteobacteria > Neisseria)
Projected from a reference pathway through KEGG orthologs, so not all of it need apply to this organism.
Class: Metabolism > Lipid metabolism

Reactions
* O-1-Alk-1-enyl-2-acyl-sn-glycero-3-phosphoethanolamine => 1-(1-Alkenyl)-sn-glycero-3-phosphoethanolamine. O-1-Alk-1-enyl-2-acyl-sn-glycero-3-phosphoethanolamine + H2O <=> 1-(1-Alkenyl)-sn-glycero-3-phosphoethanolamine + Carboxylate (R07379, EC 3.1.1.4). Catalysed by phospholipase A1/A2: NM96_09220.
* 1-Radyl-2-acyl-sn-glycero-3-phosphocholine => 1-Organyl-2-lyso-sn-glycero-3-phosphocholine. 1-Radyl-2-acyl-sn-glycero-3-phosphocholine + H2O <=> 1-Organyl-2-lyso-sn-glycero-3-phosphocholine + Carboxylate (R07387, EC 3.1.1.4). Catalysed by phospholipase A1/A2: NM96_09220.
